Pseudomonas_aeruginosa_BLD15_1_SEED_model (liaochen1988/Source_code_for_Pseudomonas_Metabolomics_Paper): Peptidoglycan biosynthesis
Organism: Pseudomonas aeruginosa
7 reactions and 5 genes.
The model file names no subsystems; reactions are grouped by the subsystem or pathway that their identifiers have in BiGG, VMH, KEGG or MetaCyc, so a group may be only a fragment of its pathway.

1. UDP N acetylmuramoyl L alanyl D glutamate L lysine gamma ligase ADP forming, EC 6.3.2.7
   ATP + L-Lysine + UDP-N-acetylmuramoyl-L-alanyl-D-glutamate <-> ADP + Phosphate + H+ + UDP-N-acetylmuramoyl-L-alanyl-D-glutamyl-L-lysine  (cytosol_0)
   Genes: fig|287.6641.peg.6236

2. Undecaprenyl-diphosphate phosphohydrolase, EC 3.6.1.27
   H2O + Bactoprenyl diphosphate -> Phosphate + 2 H+ + Undecaprenylphosphate  (cytosol_0)
   Genes: fig|287.6641.peg.3667

3. UDPMurAcoyl L Ala D gamma Glu L Lys D Ala D Ala undecaprenyl phosphate phospho N acetylmuramoyl pentapeptide transferase, EC 2.7.8.13
   Undecaprenylphosphate + UDPMurAc(oyl-L-Ala-D-gamma-Glu-L-Lys-D-Ala-D-Ala) <-> UMP + MurAc(oyl-L-Ala-D-gamma-Glu-L-Lys-D-Ala-D-Ala)-diphospho- undecaprenol  (cytosol_0)
   Genes: fig|287.6641.peg.5296

4. UDP N acetylmuramoyl L alanyl gamma D glutamyl meso 2 6 diaminopimeloyl D alanyl D alanine undecaprenyl phosphate phospho N acetylmuramoyl pentapeptide transferase, EC 2.7.8.13
   Undecaprenylphosphate + UDP-N-acetylmuramoyl-L-alanyl-D-glutamyl-6-carboxy-L-lysyl-D-alanyl- D-alanine <-> UMP + Undecaprenyl-diphospho-N-acetylmuramoyl-L-alanyl-D-glutamyl-meso-2-6-diaminopimeloyl-D-alanyl-D-alanine  (cytosol_0)
   Genes: fig|287.6641.peg.5296

5. UDP N acetyl D glucosamine undecaprenyl diphospho N acetylmuramoyl L alanyl gamma D glutamyl meso 2 6 diaminopimeloyl D alanyl D alanine 4 beta N acetylglucosaminlytransferase, EC 2.4.1.227
   UDP-N-acetylglucosamine + Undecaprenyl-diphospho-N-acetylmuramoyl-L-alanyl-D-glutamyl-meso-2-6-diaminopimeloyl-D-alanyl-D-alanine <-> UDP + Undecaprenyl-diphospho-N-acetylmuramoyl--N-acetylglucosamine-L-ala-D-glu-meso-2-6-diaminopimeloyl-D-ala-D-ala  (cytosol_0)
   Genes: fig|287.6641.peg.5293

6. UDP N acetyl D glucosamine N acetyl alpha D muramyloyl L Ala gamma D Glu L Lys D Ala D Ala diphosphoundecaprenol 4 beta N acetylglucosaminlytransferase, EC 2.4.1.227
   UDP-N-acetylglucosamine + MurAc(oyl-L-Ala-D-gamma-Glu-L-Lys-D-Ala-D-Ala)-diphospho- undecaprenol <-> UDP + Undecaprenyl-diphospho-N-acetylmuramoyl-(N-acetylglucosamine)-L-alanyl-gamma-D-glutamyl-L-lysyl-D-alanyl-D-alanine  (cytosol_0)
   Genes: fig|287.6641.peg.5293

7. Undecaprenyl diphospho N acetylmuramoyl N acetylglucosamine L alanyl gamma D glutamyl L lysyl D alanyl D alanine ammonia ligase ADP forming, EC 6.3.5.-
   ATP + NH3 + Undecaprenyl-diphospho-N-acetylmuramoyl-(N-acetylglucosamine)-L-alanyl-gamma-D-glutamyl-L-lysyl-D-alanyl-D-alanine -> ADP + Phosphate + H+ + Undecaprenyl-diphospho-N-acetylmuramoyl-(N-acetylglucosamine)-L-alanyl-D-isoglutaminyl-L-lysyl-D-alanyl-D-alanine  (cytosol_0)
   Genes: fig|287.6641.peg.6067

Genes: fig|287.6641.peg.5293, fig|287.6641.peg.5296, fig|287.6641.peg.6236, fig|287.6641.peg.6067, fig|287.6641.peg.3667